1549812.0 (lanl/friendlyNets): genome-scale metabolic model of Massilia sp. BSC265
File 1549812.0.xml in the GitHub repository lanl/friendlyNets.

The model has 1300 reactions, 1237 metabolites and 947 genes. Metabolites by compartment: cytosol 1160, extracellular space 77.
The model file names no subsystems; reactions are grouped by the subsystem or pathway that their identifiers have in BiGG, VMH, KEGG or MetaCyc, so a group may be only a fragment of its pathway.

Subsystems (reactions, genes):
- Reactions with no subsystem: 294, 244
- Transport: 93, 117
- Exchange and demand reactions: 80, 0
- Purine metabolism: 70, 48
- Pyrimidine metabolism: 67, 41
- Porphyrin and chlorophyll metabolism: 32, 23
- Fatty acid biosynthesis: 32, 27
- Arginine and proline metabolism: 25, 28
- Glycine, serine and threonine metabolism: 24, 30
- Valine, leucine and isoleucine degradation: 22, 16
- Lipopolysaccharide biosynthesis: 20, 24
- Cysteine and methionine metabolism: 19, 21
- Alanine, aspartate and glutamate metabolism: 19, 26
- Phenylalanine, tyrosine and tryptophan biosynthesis: 19, 16
- Fatty acid elongation: 18, 7
- Folate biosynthesis: 17, 19
- Glycolysis / Gluconeogenesis: 17, 22
- Pentose phosphate pathway: 17, 19
- Histidine metabolism: 16, 21
- Pantothenate and CoA biosynthesis: 15, 8
- Nicotinate and nicotinamide metabolism: 15, 16
- Ubiquinone and other terpenoid-quinone biosynthesis: 15, 12
- Amino sugar and nucleotide sugar metabolism: 14, 14
- Terpenoid backbone biosynthesis: 13, 9
- Lysine biosynthesis: 13, 11
- Fatty Acid Degradation: 12, 13
- Citrate cycle (TCA cycle): 11, 11
- Valine, leucine and isoleucine biosynthesis: 11, 10
- Glyoxylate and dicarboxylate metabolism: 11, 18
- Fructose and mannose metabolism: 10, 9
- biotin biosynthesis I: 10, 12
- Riboflavin metabolism: 9, 6
- Pyruvate metabolism: 9, 12
- Thiamine metabolism: 8, 6
- Phenylalanine metabolism: 8, 16
- Peptidoglycan biosynthesis: 7, 5
- Streptomycin biosynthesis: 7, 13
- Pentose and glucuronate interconversions: 7, 11
- Propanoate metabolism: 7, 8
- superpathway of chorismate metabolism: 7, 3
- Galactose metabolism: 7, 11
- molybdenum cofactor biosynthesis: 7, 11
- Glutathione metabolism: 6, 15
- Vitamin B6 metabolism: 6, 5
- Methane metabolism: 6, 5
- One carbon pool by folate: 6, 6
- Ascorbate and aldarate metabolism: 6, 7
- Biotin metabolism: 6, 4
- Starch and sucrose metabolism: 5, 10
- Tryptophan metabolism: 5, 3
- Lysine degradation: 4, 3
- Carotenoid biosynthesis: 4, 3
- Tyrosine metabolism: 4, 8
- Nitrogen metabolism: 4, 6
- cyanophycin metabolism: 4, 5
- Benzoate degradation: 3, 5
- Glycerophospholipid metabolism: 3, 2
- beta-Alanine metabolism: 3, 6
- Sulfur metabolism: 3, 4
- D-Glutamine and D-glutamate metabolism: 3, 3
- Synthesis and degradation of ketone bodies: 3, 4
- Glycerolipid metabolism: 3, 6
- 6-hydroxymethyl-dihydropterin diphosphate biosynthesis II (Methanocaldococcus): 3, 0
- ubiquinol-8 biosynthesis (eukaryotic): 3, 0
- 2-methylcitrate cycle II: 3, 0
- glycerol-3-phosphate to cytochrome bo oxidase electron transfer: 2, 1
- Lipid A-core biosynthesis (E. coli K-12): 2, 3
- Inositol phosphate metabolism: 2, 1
- Carbon fixation in photosynthetic organisms: 2, 2
- adenosylcobalamin biosynthesis II (aerobic): 2, 1
- Butanoate metabolism: 2, 5
- D-Alanine metabolism: 2, 4
- aerobic respiration I (cytochrome c): 2, 9
- long-chain fatty acid activation: 2, 4
- thiazole biosynthesis II (aerobic bacteria): 2, 2
- L-methionine biosynthesis I: 2, 0
- Biosynthesis of siderophore group nonribosomal peptides: 1, 1
- superpathway of (Kdo)2-lipid A biosynthesis: 1, 1
- (aminomethyl)phosphonate degradation: 1, 1
- poly(ribitol phosphate) wall teichoic acid biosynthesis I (B. subtilis): 1, 1
- Cyanoamino acid metabolism: 1, 2
- L-lysine biosynthesis I: 1, 1
- 1,3-propanediol biosynthesis (engineered): 1, 2
- superoxide radicals degradation: 1, 2
- Aminoacyl-tRNA biosynthesis: 1, 1
- Taurine and hypotaurine metabolism: 1, 1
- rubber biosynthesis: 1, 1
- glycerol degradation V: 1, 1
- formaldehyde oxidation II (glutathione-dependent): 1, 1
- ATP biosynthesis: 1, 9
- Geraniol degradation: 1, 1
- superpathway of methylglyoxal degradation: 1, 1
- vancomycin resistance I: 1, 1
- ophiobolin F biosynthesis: 1, 1
- enterobacterial common antigen biosynthesis: 1, 1
- Selenocompound metabolism: 1, 1
- Carbon fixation pathways in prokaryotes: 1, 2
- Caprolactam degradation: 1, 4
- Aminobenzoate degradation: 1, 8
- superpathway of histidine, purine, and pyrimidine biosynthesis: 1, 1
- 9-decynoate biosynthesis: 1, 6
- sedoheptulose bisphosphate bypass: 1, 1
- superpathway of purine nucleotides de novo biosynthesis II: 1, 1
- pentose phosphate pathway (oxidative branch) I: 1, 2
- aminopropanol phosphate biosynthesis II: 1, 1
- superpathway of fucose and rhamnose degradation: 1, 1
- thiamine diphosphate biosynthesis I (E. coli): 1, 1
- cytidylyl molybdenum cofactor biosynthesis: 1, 1
- prenylated FMNH2 biosynthesis: 1, 1
- biotin biosynthesis II: 1, 1
- pyruvate fermentation to acetate and lactate I: 1, 4
- bis(tungstenpterin) cofactor biosynthesis: 1, 2
- arsenic detoxification (yeast): 1, 1
- superpathway of carotenoid biosynthesis in plants: 1, 1
- methylerythritol phosphate pathway I: 1, 1
- lipoate biosynthesis and incorporation III (Bacillus): 1, 1
- L-lysine degradation VII: 1, 0
- pyridoxal 5'-phosphate biosynthesis II: 1, 0
- superpathway of fatty acid biosynthesis II (plant): 1, 0
- fatty acid elongation -- saturated: 1, 0
- palmitate biosynthesis I (animals and fungi): 1, 0
- superpathway of pentose and pentitol degradation: 1, 0
- mixed acid fermentation: 1, 0
- L-cysteine degradation II: 1, 0

Biomass reaction biomass: 0.00280616 Siroheme + 0.00280616 Mn2+ + 0.0250106 core oligosaccharide lipid A + 0.0311453 Stearoylcardiolipin (B. subtilis) + 0.00280616 Cl- + 0.00280616 Calomide + 0.00280616 Tetrahydrofolate + 0.00280616 Ubiquinone-8 + 0.00280616 Heme + 0.00280616 Fe2+ + 0.0250106 Peptidoglycan polymer (n subunits) + 0.00280616 Menaquinone 8 + 0.00280616 Riboflavin + 0.00280616 NAD + 40.1102 ATP + 0.219088 L-Glutamate + 0.0908319 UTP + 0.00280616 FMN + 0.00280616 Spermidine + 0.00280616 CoA + 0.0311453 phosphatidylethanolamine dioctadecanoyl + 0.0311453 Phosphatidylglycerol dioctadecanoyl + 0.00280616 Sulfate + 0.427934 L-Alanine + DNA replication + 0.00280616 Zn2+ + 0.211073 L-Threonine + 0.00280616 10-Formyltetrahydrofolate + 0.00280616 Pyridoxal phosphate + 0.00280616 BIOT + 0.00280616 ACP + 0.246697 L-Arginine + 0.00280616 S-Adenosyl-L-methionine + 0.0157642 TTP + Protein biosynthesis + 0.135407 GTP + 0.375389 L-Leucine + 0.00280616 GSH + 0.00280616 Co2+ + 0.00280616 Cu2+ + 0.200831 L-Aspartate + 0.184355 L-Proline + 0.0841036 CTP + 0.00280616 2-Demethylmenaquinone 8 + 0.241799 L-Isoleucine + 0.219088 L-Glutamine + 0.00280616 NADP + 0.00280616 5-Methyltetrahydrofolate + 0.00280616 Ca2+ + 0.50987 Glycine + 0.154519 L-Phenylalanine + RNA transcription + 0.00280616 Putrescine + 0.0162769 dCTP + 0.200831 L-Asparagine + 0.127801 L-Methionine + 0.00280616 UDP-N-acetylglucosamine + 0.0157642 dATP + 0.352233 L-Valine + 0.0250106 Bactoprenyl diphosphate + 0.120677 L-Tyrosine + 0.0472019 L-Tryptophan + 0.0162769 dGTP + 0.00280616 fe3 + 0.0761465 L-Cysteine + 0.00280616 TPP + 0.0792636 L-Histidine + 35.5403 H2O + 0.00280616 FAD + 0.179456 L-Serine + 0.00280616 K+ + 0.285438 L-Lysine + 0.00280616 Mg => Biomass + 0.00280616 apo-ACP + 40 ADP + 40 H+ + 0.4846 PPi + 39.9972 Phosphate + 0.00280616 Dimethylbenzimidazole + 0.0250106 Peptidoglycan polymer (n-1 subunits) + 0.00280616 Cobinamide